PheL2_transposed_filled_constrained (YahyaFarooqi/AntiGEM): Cofactor and Prosthetic Group Biosynthesis
Organism: Bacillus subtilis subsp. subtilis str. 168
24 reactions and 24 genes.
The model file names no subsystems; reactions are grouped by the subsystem or pathway that their identifiers have in BiGG, VMH, KEGG or MetaCyc, so a group may be only a fragment of its pathway.

1. 4-amino-4-deoxychorismate synthase, EC 2.6.1.85
   Chorismate + L-Glutamine → 4-amino-4-deoxychorismate + L-Glutamate  (cytosol)
   Genes: pabB and pabA
   Rhea 11672, 11675; KEGG R01716; MetaNetX MNXR95440

2. 4-aminobenzoate synthase, EC 4.1.3.38
   4-amino-4-deoxychorismate → 4-Aminobenzoate + H+ + Pyruvate  (cytosol)
   Genes: pabC
   Rhea 16201, 16203; KEGG R05553; MetaNetX MNXR95436

3. 1-deoxy-D-xylulose 5-phosphate synthase, EC 2.2.1.7
   Glyceraldehyde 3-phosphate + H+ + Pyruvate → CO2 + 1-deoxy-D-xylulose 5-phosphate  (cytosol)
   Genes: dxs
   Rhea 12605, 12607; KEGG R05636; MetaNetX MNXR97831

4. 1-deoxy-D-xylulose reductoisomerase, EC 1.1.1.267
   1-deoxy-D-xylulose 5-phosphate + H+ + NADPH → 2-C-methyl-D-erythritol 4-phosphate + NADP+  (cytosol)
   Genes: dxr
   Rhea 13720, 13717; KEGG R05688; MetaNetX MNXR97830

5. 2-C-methyl-D-erythritol 4-phosphate cytidylyltransferase, EC 2.7.7.60
   2-C-methyl-D-erythritol 4-phosphate + CTP + H+ → 4-(cytidine 5'-diphospho)-2-C-methyl-D-erythritol + Diphosphate  (cytosol)
   Genes: ispD
   Rhea 13430, 13429; KEGG R05633; MetaNetX MNXR96807

6. 4-(cytidine 5'-diphospho)-2-C-methyl-D-erythritol kinase, EC 2.7.1.148
   4-(cytidine 5'-diphospho)-2-C-methyl-D-erythritol + ATP → 2-phospho-4-(cytidine 5'-diphospho)-2-C-methyl-D-erythritol + ADP + H+  (cytosol)
   Genes: ispE
   Rhea 18437, 18440; KEGG R05634; MetaNetX MNXR96558

7. 2-C-methyl-D-erythritol 2,4-cyclodiphosphate synthase, EC 4.6.1.12
   2-phospho-4-(cytidine 5'-diphospho)-2-C-methyl-D-erythritol → 2-C-methyl-D-erythritol 2,4-cyclodiphosphate + CMP  (cytosol)
   Genes: ispF
   Rhea 23864, 23867; KEGG R05637; MetaNetX MNXR101424

8. 2C-methyl-D-erythritol 2,4 cyclodiphosphate dehydratase
   2-C-methyl-D-erythritol 2,4-cyclodiphosphate + NADH → 1-hydroxy-2-methyl-2-(E)-butenyl 4-diphosphate + H2O + NAD+  (cytosol)
   Genes: ispG
   MetaNetX MNXR101448

9. 1-hydroxy-2-methyl-2-(E)-butenyl 4-diphosphate reductase (dmpp), EC 1.17.1.2
   1-hydroxy-2-methyl-2-(E)-butenyl 4-diphosphate + H+ + NADH → Dimethylallyl diphosphate + H2O + NAD+  (cytosol)
   Genes: ispH
   MetaNetX MNXR97524

10. Dimethylallyltranstransferase, EC 2.5.1.1
   Dimethylallyl diphosphate + Isopentenyl diphosphate → Geranyl diphosphate + Diphosphate  (cytosol)
   Genes: ispA
   Rhea 22410, 22409; KEGG R01658; MetaNetX MNXR97512

11. Geranyltranstransferase, EC 2.5.1.10
   Geranyl diphosphate + Isopentenyl diphosphate → Farnesyl diphosphate + Diphosphate  (cytosol)
   Genes: ispA
   Rhea 19361, 19364; KEGG R02003; MetaNetX MNXR99634

12. 1-hydroxy-2-methyl-2-(E)-butenyl 4-diphosphate reductase (ipdp), EC 1.17.1.2
   1-hydroxy-2-methyl-2-(E)-butenyl 4-diphosphate + H+ + NADH → H2O + Isopentenyl diphosphate + NAD+  (cytosol)
   Genes: ispH
   MetaNetX MNXR100874

13. Dihydrofolate synthase, EC 6.3.2.12, 6.3.2.17
   ATP + Dihydropteroate + L-Glutamate → ADP + 7,8-Dihydrofolate + H+ + Phosphate  (cytosol)
   Genes: folC
   Rhea 23585, 23587; KEGG R02237; MetaNetX MNXR140043

14. Dihydrofolate reductase, EC 1.5.1.3
   7,8-Dihydrofolate + H+ + NADPH → NADP+ + 5,6,7,8-Tetrahydrofolate  (cytosol)
   Genes: dfrA
   Rhea 15010, 15009; KEGG R00939; MetaNetX MNXR97401

15. L-aspartate oxidase, EC 1.4.3.16
   L-Aspartate + O2 → Hydrogen peroxide + H+ + Iminoaspartate  (cytosol)
   Genes: nadB
   Rhea 25879, 25878; KEGG R00481; MetaNetX MNXR96094

16. Quinolinate synthase, EC 2.5.1.72
   Dihydroxyacetone phosphate + Iminoaspartate → 2 H2O + Phosphate + Quinolinate  (cytosol)
   Genes: nadA
   Rhea 25889, 25891; KEGG R04292; MetaNetX MNXR103400

17. Nicotinate-nucleotide diphosphorylase (carboxylating), EC 2.4.2.19
   2 H+ + 5-Phospho-alpha-D-ribose 1-diphosphate + Quinolinate → CO2 + Nicotinate D-ribonucleotide + Diphosphate  (cytosol)
   Genes: nadC
   Rhea 12735, 12733; KEGG R03348; MetaNetX MNXR101980

18. GTP cyclohydrolase I, EC 3.5.4.16
   GTP + H2O → 2-Amino-4-hydroxy-6-(erythro-1,2,3-trihydroxypropyl)dihydropteridine triphosphate + Formate + H+  (cytosol)
   Genes: folEA
   Rhea 17476, 17473; KEGG R00424; MetaNetX MNXR100453

19. NAD kinase, EC 2.7.1.23
   ATP + NAD+ → ADP + H+ + NADP+  (cytosol)
   Genes: ppnKA
   Rhea 18631, 18632; KEGG R00104; MetaNetX MNXR101882

20. NAD synthase (nh3), EC 6.3.5.1, 6.3.1.5
   ATP + Deamino-NAD+ + Ammonium → AMP + H+ + NAD+ + Diphosphate  (cytosol)
   Genes: nadE
   Rhea 21188, 21190; KEGG R00189; MetaNetX MNXR101897

21. O-succinylbenzoate-CoA synthase, EC 4.2.1.113
   2-Succinyl-6-hydroxy-2,4-cyclohexadiene-1-carboxylate → H2O + O-Succinylbenzoate  (cytosol)
   Genes: menC
   Rhea 10196, 10199; KEGG R04031; MetaNetX MNXR108605

22. O-succinylbenzoate-CoA ligase, EC 6.2.1.26
   ATP + CoA + O-Succinylbenzoate → AMP + Diphosphate + O-Succinylbenzoyl-CoA  (cytosol)
   Genes: menE
   Rhea 17012, 17011; KEGG R04030; MetaNetX MNXR104612

23. Naphthoate synthase, EC 4.1.3.36
   O-Succinylbenzoyl-CoA → CoA + 1,4-Dihydroxy-2-naphthoate  (cytosol)
   Genes: menB
   Rhea 15526, 15528; KEGG R04150; MetaNetX MNXR102012

24. Isochorismate synthase, EC 5.4.4.2
   Chorismate → Isochorismate  (cytosol)
   Genes: menF or dhbC
   Rhea 18986, 18985; KEGG R01717; MetaNetX MNXR100784

Genes: pabC, pabB, pabA, nadB, ispE, dfrA, folC, ispA, ispH, folEA, dxr, dxs, ispF, ppnKA, nadE, ispG, ispD, nadC, menB, nadA, menE, menC, menF, dhbC